Pathway: Tryptophan metabolism - Geobacter sp. FeAm09
KEGG pathway gef00380
Organism: Geobacter sp. FeAm09 (Prokaryotes > Bacteria > Thermodesulfobacteriota > Geobacter)
Projected from a reference pathway through KEGG orthologs, so not all of it need apply to this organism.
Class: Metabolism > Amino acid metabolism

Reactions:
  3-Hydroxyanthranilate => Cinnavalininate. 2 3-Hydroxyanthranilate + 4 Oxygen <=> Cinnavalininate + 2 Superoxide + 2 Hydrogen peroxide + 2 H+ (R02670, EC 1.11.1.21). Catalysed by catalase-peroxidase: katG (FO488_16830).
  2-Oxoadipate => Glutaryl-CoA. 2-Oxoadipate + CoA + NAD+ <=> Glutaryl-CoA + CO2 + NADH + H+ (R01933, EC 1.2.1.-). Catalysed by dihydrolipoyl dehydrogenase: lpdA (FO488_10990); 2-oxoglutarate dehydrogenase E2 component (dihydrolipoamide succinyltransferase): odhB (FO488_10995).
  Glutaryl-CoA => Crotonoyl-CoA. Glutaryl-CoA + Electron-transferring flavoprotein <=> Crotonoyl-CoA + Reduced electron-transferring flavoprotein + CO2 (R02488, EC 1.3.8.6). Catalysed by glutaryl-CoA dehydrogenase: FO488_00260.
